One subsystem of AGORA2 Helicobacter pylori ELS37, a genome-scale metabolic model of Helicobacter pylori ELS37, version 2.01: 4 reactions and 2 genes.
Reactions are grouped by the subsystem they have in other AGORA2 strains.

reaction | equation | compartment | EC | gene rule | PMID
Coniferyl aldehyde:NADP oxidoreductase | Coniferaldehyde + H2O + NADP+ ⇌ Ferulate + 2 H+ + NADPH | cytoplasm | - | WP_000418366.1 or HPELS_RS05385 | -
Coniferyl aldehyde:NAD oxidoreductase | Coniferaldehyde + H2O + NAD+ ⇌ Ferulate + 2 H+ + NADH | cytoplasm | - | HPELS_RS05385 or WP_000418366.1 | -
sinapoyl aldehyde:NADP oxidoreductase | H2O + NADP+ + Sinapaldehyde ⇌ 2 H+ + NADPH + Sinapate | cytoplasm | - | WP_000418366.1 or HPELS_RS05385 | -
sinapoyl aldehyde:NAD oxidoreductase | H2O + NAD+ + Sinapaldehyde ⇌ 2 H+ + NADH + Sinapate | cytoplasm | - | WP_000418366.1 or HPELS_RS05385 | -

Genes: WP_000418366.1, HPELS_RS05385

Subsystem: Phenylpropanoid biosynthesis